Transport [c, g] in Saccharomyces cerevisiae S288C
Subsystem of The Consensus Genome-Scale Metabolic Model of Yeast (hongzhonglu/digital_cell_course), a genome-scale metabolic model of Saccharomyces cerevisiae S288C. It holds 12 reactions and 1 gene.

- GDP [Golgi] ⇌ GDP [cytoplasm]. GDP transport, no gene assigned.
- H+ [cytoplasm] ⇌ H+ [Golgi]. H+ diffusion, no gene assigned.
- H2O [cytoplasm] ⇌ H2O [Golgi]. water diffusion, no gene assigned.
- ceramide backbone [Golgi] → ceramide backbone [cytoplasm]. ceramide transport, no gene assigned. pseudo-reaction part of the SLIMEr formalism (PR #112); units in mg/gDWh
- inositol phosphomannosylinositol phosphoceramide backbone [Golgi] → inositol phosphomannosylinositol phosphoceramide backbone [cytoplasm]. inositol phosphomannosylinositol phosphoceramide transport, no gene assigned. pseudo-reaction part of the SLIMEr formalism (PR #112); units in mg/gDWh
- inositol-P-ceramide backbone [Golgi] → inositol-P-ceramide backbone [cytoplasm]. inositol-P-ceramide transport, no gene assigned. pseudo-reaction part of the SLIMEr formalism (PR #112); units in mg/gDWh
- mannosylinositol phosphorylceramide backbone [Golgi] → mannosylinositol phosphorylceramide backbone [cytoplasm]. mannosylinositol phosphorylceramide transport, no gene assigned. pseudo-reaction part of the SLIMEr formalism (PR #112); units in mg/gDWh
- ATP [cytoplasm] + H2O [cytoplasm] + Cu2(+) [cytoplasm] → ADP [cytoplasm] + H+ [cytoplasm] + phosphate [cytoplasm] + Cu2(+) [Golgi]. Copper-transporting ATPase (EC 3.6.3.54) (Cu(2+)-ATPase), encoded by CCC2 [YDR270W]. added after new annotation (PR #142)
- phosphate [cytoplasm] ⇌ phosphate [Golgi]. phosphate transport, no gene assigned. added after Gapfilling (PR #185); rhea:32823; unknown transporter
- UDP [cytoplasm] ⇌ UDP [Golgi]. UDP transport, no gene assigned. added after Gapfilling (PR #185); unknown transporter
- UMP [cytoplasm] ⇌ UMP [Golgi]. UMP transport, no gene assigned. added after Gapfilling (PR #185); rhea:27926; unknown transporter
- UDP-N-acetyl-alpha-D-glucosamine [cytoplasm] ⇌ UDP-N-acetyl-alpha-D-glucosamine [Golgi]. UDP-N-acetyl-alpha-D-glucosamine transport, no gene assigned. added after Gapfilling (PR #185); seed:rxn09342; unknown transporter